N-methyl-Δ1-pyrrolinium cation biosynthesis in Enterobacter hormaechei
Subsystem of Enterobacter-Hormaechei (paromita98/RECONSTRUCTION-OF-GENOME-SCALE-METABOLIC-MODEL), a genome-scale metabolic model of Enterobacter hormaechei. It holds 5 reactions and 1 gene.

reaction | equation | compartment | EC | gene rule | PMID
rxn00852_c0: Putrescine:oxygen oxidoreductase (deaminating) | H2O + O2 + Putrescine → H2O2 + NH3 + 4-Aminobutanal | cytosol | 1.4.3.22 | NZ_CP035385_1_2216473_2214236 | -
rxn01550_c0: 1H-Imidazole-4-ethanamine:oxygen oxidoreductase (deaminating) (copper-containing) | H2O + O2 + Histamine → H2O2 + NH3 + Imidazole acetaldehyde | cytosol | 1.4.3.22 | NZ_CP035385_1_2216473_2214236 | -
rxn01564_c0: Tryptamine:oxygen oxidoreductase(deaminating)(flavin-containing) | H2O + O2 + Tryptamine → H2O2 + NH3 + Indoleacetaldehyde | cytosol | 1.4.3.21, 1.4.3.4, 1.4.3.9 | NZ_CP035385_1_2216473_2214236 | -
rxn02250_c0: primary-amine oxidase | H2O + O2 + 1,3-Propanediamine → H2O2 + NH3 + 3-Aminopropanal | cytosol | 1.4.3.21 | NZ_CP035385_1_2216473_2214236 | -
rxn03639_c0: rxn03639 | H2O + O2 + N-Methylputrescine → H2O2 + NH3 + 4-Methylaminobutanal | cytosol | 1.4.3.21 | NZ_CP035385_1_2216473_2214236 | -